One subsystem of AGORA2 Escherichia coli O104 H4 str H112180280, a genome-scale metabolic model of Escherichia coli O104 H4 str H112180280, version 2.01: 582 reactions and 116 genes.

- ATP + H2O => ADP + H+ + phosphate in the cytosol. Demand for ATP, Cytosolic, no gene assigned.
- => DNA replication in the cytosol. DNA replication, encoded by GQU_RS0223300 and GQU_RS0219495 and (WP_001141540.1 or GQU_RS0219705 or WP_001260358.1 or WP_000918827.1 or GQU_RS0207035 or GQU_RS0203030) and GQU_RS0202485 and GQU_RS0216000 and (WP_000072067.1 or GQU_RS0223290) and unknown genes and GQU_RS0204760 and GQU_RS0224515 and (GQU_RS0225720 or WP_001276120.1 or GQU_RS0225195) and unknown genes and GQU_RS0208275 and unknown gene and (GQU_RS0214990 or WP_001281210.1) and GQU_RS0223885 and (WP_000059111.1 or GQU_RS0223305) and unknown gene and GQU_RS0204005 and GQU_RS0209345 and GQU_RS0219535 and unknown gene.
- => Protein biosynthesis in the cytosol. Protein biosynthesis, encoded by GQU_RS0200790 and GQU_RS0216490 and (WP_000004454.1 or GQU_RS0220795) and GQU_RS0224780 and GQU_RS0214425 and GQU_RS0200525 and GQU_RS0216945 and GQU_RS0224790 and GQU_RS0211305 and GQU_RS0220530 and unknown gene and GQU_RS0220830 and GQU_RS0201715 and unknown gene and GQU_RS0222285 and GQU_RS0217270 and GQU_RS0212730 and GQU_RS0221000 and unknown gene and GQU_RS0206510 and GQU_RS0204275 and GQU_RS0204770 and GQU_RS0211940 and (GQU_RS0224520 or GQU_RS0203155) and GQU_RS0223310 and GQU_RS0220945 and GQU_RS0220955 and GQU_RS0211960 and GQU_RS0220885 and GQU_RS0200510 and GQU_RS0222280 and GQU_RS0220920 and (GQU_RS0225535 or GQU_RS0218345) and GQU_RS0211950 and GQU_RS0220845 and GQU_RS0220940 and unknown gene and GQU_RS0220840 and GQU_RS0220880 and GQU_RS0220850 and GQU_RS0202410 and GQU_RS0220995 and GQU_RS0220875 and GQU_RS0220905 and GQU_RS0220900 and GQU_RS0220930 and GQU_RS0220320 and GQU_RS0215935 and GQU_RS0220910 and GQU_RS0219700 and GQU_RS0220525 and GQU_RS0211945 and GQU_RS0220960 and (GQU_RS0203150 or GQU_RS0220855) and GQU_RS0222690 and GQU_RS0220325 and GQU_RS0220950 and GQU_RS0220935 and GQU_RS0221210 and GQU_RS0220890 and GQU_RS0220925 and GQU_RS0211935 and GQU_RS0201725 and GQU_RS0220895 and GQU_RS0220865 and GQU_RS0220870 and GQU_RS0216960 and GQU_RS0224785 and GQU_RS0208225 and GQU_RS0220965 and GQU_RS0202505 and GQU_RS0220220 and GQU_RS0220915 and GQU_RS0200520 and GQU_RS0222695 and GQU_RS0213115 and GQU_RS0206315.
- => RNA transcription in the cytosol. RNA transcription, encoded by GQU_RS0216760 and unknown genes and GQU_RS0224800 and (WP_001031057.1 or GQU_RS0220240) and (GQU_RS0223315 or WP_000239730.1) and GQU_RS0216950 and GQU_RS0215435 and GQU_RS0220835 and GQU_RS0219655 and (WP_000437371.1 or GQU_RS0219710) and GQU_RS0224795.
Boundary reactions, cytosol, leaves the system: 4-Hydroxy-benzyl alcohol; 5-deoxyribose; 5-Methylthio-D-ribose; S-Adenosyl-4-methylthio-2-oxobutanoate; glycolaldehyde; Hydroquinone; Sodium; Biotin; 5-Deoxyadenosine; glycine betaine; KDO(2)-lipid IV(A) with laurate; [ThiS protein].
Boundary reactions, cytosol, both ways: 4,5-dihydroxy-2,3-pentanedione; Produced biomass; 5,6-Dimethylbenzimidazole; Sulfur; Thiocarboxy-[ThiS protein].
Boundary reactions, extracellular space, both ways: 1,5-Diaminopentane; 1-hydroxy S-ibuprofen; 1-hydroxy S-ibuprofen-glucuronide; 1-OH-midazolam-glucuronide; 1-OH-midazolam; 2-Dehydro-3-deoxy-D-gluconate; 2-Demethylmenaquinone 8; 2-hydroxy-atorvastatin-acid / ortho-hydroxy-atorvastatin acid; 2-hydroxy-atorvastatin-acyl-glucuronide; 2-hydroxy-atorvastatin-lactone / ortho-hydroxy-atorvastatin lactone; 2-hydroxy-atorvastatin-lactone-glucuronide; 2-hydroxy-S-ibuprofen; 2-hydroxy S-ibuprofen-glucuronide; 2-Oxobutanoate; 2-Hydroxycarbamazepine; 2-Hydroxy Carbamazepine Glucuronide; 2-Hydroxymetronidazole; 2-Hydroxymetronidazole Glucuronide; L-dopa; 3-hydroxy S-ibuprofen; 3-hydroxy S-ibuprofen-glucuronide; 3-methoxy-acetaminophen; 3-Hydroxycarbamazepine; 3-Hydroxy Carbamazepine Glucuronide; 3-Hydroxydesloratadine; 3-Hydroxydesloratadine Glucuronide; 3-Hydroxy N-Desethylamiodarone (3-Hydroxy_MDEA) (M8); 3-Hydroxy N-Desethylamiodarone Glucuronide (3-Hydroxy_MDEA_Glc) (M15); 3-Hydroxymorphinan; 3-Hydroxymorphinan O-Glucuronide; 4-Aminobutanoate; 4-Aminobenzoate; 4-Dehydroxytempol; 4-Dehydroxytempol 1-O-Glucuronide; 4-OH-midazolam-glucuronide; (4-hydroxyphenyl)acetaldehyde; 4-Hydroxydiclofenac; 4-Hydroxydiclofenac Glucuronide; 4-Hydroxybenzyl Ketoprofen; 4-Hydroxybenzyl Ketoprofen Glucuronide; 4-Hydroxy Levamisole (M1); 4-Hydroxy Levamisole Glucuronide; 4-Hydroxymethamphetamine; 4-Hydroxymethamphetamine Glucuronide; 4-Hydroxypropanolol; 4-Hydroxypropranolol Glucuronide; 4-Hydroxytriazolam; 4-Hydroxy Triazolam Glucuronide; 4-Hydroxyvoriconazole; 4-Hydroxyvoriconazole Glucuronide; 4-OH-midazolam; 5-Aminosalicylic Acid (Mesalamine); 5-Fluorouracil; 5-Methyltetrahydrofolate; 5-Hydroxy-Sulfapyridine; 5-Hydroxy-Sulfapyridine-O-Glucuronide; 5-hydroxy-fluvastatin; 5-hydroxy-fluvastatin-glucuronide; 6-beta-OH-gliclazide; 6-beta-OH-gliclazide-glucuronide; 6-hydroxy-fluvastatin; 6-hydroxy-fluvastatin-glucuronide; 7-Aminoclonazepam; 7-beta-OH-gliclazide; 7-beta-OH-gliclazide-glucuronide; 7-Dehydrochenodeoxycholate; 3alpha,12alpha-Dihydroxy-7-oxo-5beta-cholanate; 7-hydroxy-Efavirenz; 7-hydroxy-Efavirenz Glucuronide; 8,14-Dihydroxyefavirenz; 8,14-Dihydroxyefavirenz Glucuronide; 8-hydroxy-Efavirenz; 8-hydroxy-Efavirenz Glucuronide; chenodeoxycholate; L-cysteate(1-); N-Hydroxylated Phenacetin; N-Hydroxylated Phenacetin Glucuronide; R-6-Hydroxywarfarin; R-6-Hydroxywarfarin Glucuronate; R-7-Hydroxywarfarin; R-7-Hydroxy Warfarin Glucuronate; R-8-Hydroxywarfarin; R-8-Hydroxywarfarin Glucuronate; S-4-Hydroxywarfarin; S-4-Hydroxywarfarin Glucuronate; S-6-Hydroxywarfarin; S-6-Hydroxywarfarin Glucuronate; Acetate; N-Acetyl-5-Aminosalicylic Acid; Acetyl 4-Aminobenzoylglycine; Acetyl 4-Aminobenzoylglycine Glucuronide; Acetaldehyde; N-acetyl-D-glucosamine; N-Acetylisoniazid; acetaminophen/ paracetamol; Acetaminophen Glucuronide; Acetaminophen glucuronide; Adenosine; Adenosylcobalamin; 2-Oxoglutarate; D-alanine; L-alanine; L-alanyl-L-aspartate; L-alanyl-L-glutamine; L-alanyl-L-glutamate; L-alanylglycine; L-alanyl-L-histidine; L-alanyl-L-leucine; L-alanyl-L-threonine; Allantoin; 4-Hydroxyalprazolam; 4-Hydroxyalprazolam Glucuronide; Alpha-Hydroxyalprazolam; Alpha-Hydroxyalprazolam Glucuronide; Desmethylalfentanil (AM14); Desmethylalfentanil Glucuronide (AM14 Glucuronide); AM1c (cyclosporine); AM1c-glucuronide (cyclosporine); N-(4-Hydroxyphenyl)Propanamide (AM5); N-(4-Hydroxyphenyl)Propanamide Glucuronide (AM5 Glucuronide); Desmethylnoralfentanil (AM6); Desmethylnoralfentanil Glucuronide (AM6 Glucuronide); Amiodarone; Carboxylamiodarone (M12); Carboxylamiodarone Glucuronide (M19); Amiodarone Glucuronide (M16); 4-Aminobenzoylglycine; 4-Aminobenzoylglycine Glucuronide; Oxidation Product Of M3 M6; Amantadine M6 Glucuronide; 7-Amino Nitrozepam; L-arabinose; Arbutin; L-arginine; L-asparagine; arsenite; arsenate; L-aspartate; atorvastatin-acid; atorvastatin-acyl-glucuronide / G2; atorvastatin-ether-glucuronide -G1; atorvastatin-lactone; atorvastatin-lactone-ether-glucuronide / G3; (Bis-(P-Hydroxyphenyl)-Pyridyl-2-Methane; Bis-(P-Hydroxy-Phenyl)-Pyridyl-2-Methane Glucuronide; BILR 355; BILR M10; BILR M12; BILR M14; BILR M15.
Boundary reactions, extracellular space, both ways: BILR M16; BILR M7; Bosentan; Bosentan Glucuronide; Biotin; butanesulfonate; benzoate; Benzoic Acid Glucuronide; Benzamide; calcium(2+); S-carboxy ibuprofen; S-carboxy ibuprofen glucuronide; Cob(I)alamin; Cob(II)alamin; Carbamazepine; Carbamazepine Glucuronide; Cadmium; CD6168; CD6168 Glucuronide; cellobiose; L-cysteinylglycine; Chloramphenicol; Chloramphenicol 3-Glucuronide; Choline; Cholate; Citrate; Chloride; Celecoxib; Carboxycelecoxib; Carboxycelecoxib Glucuronide; Celecoxib Glucuronide; Clopidogrel Carboxylic Acid; Clopidogrel Acyl-Beta-D-Glucuronide; Carbon dioxide; Co2+; L-Carnitine; cerivastatin-M1; cerivastatin-M23; cytosine; crotonobetaine; Cu2+; cerivastatin-M1-glucuronide; cerivastatin-M23-glucuronide; Cyanate; Cytidine; Clonazepam; Deaminated Amiodarone (M5); Deaminated Amiodarone Glucuronide (M14); 2-deoxyadenosine; Diclofenac; Diclofenac Acyl Glucuronide; deoxycholic acid; Deoxycytidine; Di-N-Desethylamiodarone (DDEA); Di-N-Desethylamiodarone Glucuronide Conjugate (DDEA_Glc); Desmethylastemizole; Desmethylastemozole Glucuronide; Gemcitabine; 2,2-Difluorodeoxyuridine; glycochenodeoxycholate; Deoxyguanosine; 5,6-Dihydro-5-fluorouracil; 2,3-dihydroxicinnamic acid; 3-(2,3-Dihydroxyphenyl)propanoate; Digoxin; Digoxin 16-Glucuronide; Deoxyinosine; Deleobuvir; Deleobuvir Glucuronide; Dimethylamine; Dimethyl sulfide; Dimethyl sulfoxide; 5-O-Desmethyl Donepezil; 6-O-Desmethyldonepezil; Donepezil Metabolite M11; Donepezil Metabolite M12; Donepezil Metabolite M13; Donepezil Metabolite M14; Donepezil Metabolite M9; Etravarine Dihydroxylated (M4, M5, M6); Etravarine Dihydroxylated Glucuronide; Dihydroxyvoriconazole; Dihydroxyvoriconazole Glucuronide; Dopamine; 2-deoxy-D-ribose; Deoxyuridine; Dextrorphan; Dextrorphan O-Glucuronide; Efavirenz; Efavirenz Glucuronide; Eltrombopag; Eltrombopag Glucuronide (M2); Eltrombopag M3 (Glucuronide Conjugate); Eltrombopag M4 (Glucuronide Conjugate); Estradiol c; 17beta-estradiol 3-glucosiduronic acid; Estriol c; 16-Glucuronide-estriol; Estrone cytosol; estrone 3-glucosiduronic acid; Ethanolamine; ethanesulfonate; Ethanol; Ezetimibe; Ezetimibe Glucuronide; formaldehyde; 5-Fluorocytosine; Fe2+; Fe3+; Ferrichrome; Folate; Formate; D-Fructose; D-Fructuronate; L-Fucose 1-phosphate; Fumarate; fluvastatin; fluvstatin-glucuronide; des-isopropyl-dihydro-fluvastatin-tetranor; des-isopropyl-dihydro-fluvastatin-tetranor-glucuronide; D-Glucose 6-phosphate; D-Galactose; D-Galactarate; D-Galactonate; galactitol; D-Galacturonate; D-Glucosamine; gamma-butyrobetaine; glycocholate; glucuronide-conjugate of 3-methoxy-acetaminophen; D-glucose; D-gluconate; D-glucarate(2-); D-glucuronate; L-glutamine; Galantamine; Galantamine Glucuronide; L-glutamate; Glycine; Glycyl-L-asparagine; Glycyl-L-aspartate; glycine betaine; Glycerol; Glycerol 3-phosphate; glycolate; Gly-Cys; Glycyl-L-glutamine; Glycyl-L-glutamate; Glycylleucine; Glycyl-L-methionine.
Boundary reactions, extracellular space, both ways: Glycylphenylalanine; Glycylproline; Glycyl-L-tyrosine; Gemfibrozil; Gemfibrozil 1-O-Beta-Glucuronide; Gemfibrozil M1 (4-Ring Hydroxylated Metabolite); Gemfibrozil M2 (Benzyl Alcohol Metabolite); Gemfibrozil M3 (Benzoic Acid Metabolite); M3 Glucuronide; M2 Glucuronide; M1 Glucuronide; Guanosine; glucuronide-thiomethyl-acetaminophen conjugate; proton; Hydrogen; Water; Hexadecanoate (n-C16:0); hexanesulfonate; Hg2+; L-histidine; Hesperetin; Hesperetin 3,7-Diglucuronide; Hesperetin 3-O-Glucuronide (Aglycone Of Hesperidin); Hesperetin 3-O-Sulfate; Hesperetin 3-O-Glucuronide 7-Sulfate; Hesperetin 7-O-Glucuronide (Aglycone Of Hesperidin); Hesperetin 7-O-Sulfate; Hesperetin 7-O-Glucuronide 3-Sulfate; Hypoxanthine; ibuprofen-S; ibuprofen acyl glucuronide; L-Idonate; L-isoleucine; Indomethacin; Indomethacin Glucuronide; indole-3-acetate; Indole; Inosine; Indinavir; Indanyl Glucuronide M1; Isethionic acid; Isoniazid; Isosorbide 5-Mononitrate; Isosorbide 5-Mononitrate 2-Beta-D-Glucuronide; potassium; Ketoprofen (2-(3-Benzoylphenyl)Propionic Acid); Ketoprofen Glucuronide; D-lactate; L-lactate; Lactulose; Lactose; L-leucine; Losartan-E3174/ losartan-M6; Losartan; Losartan-N1-glucuronide; Losartan-M4 (glucuronide derivative); Losartan-N2-glucuronide / Losartan-M7; L-lysine; L-malate; Maltose; Maltohexaose; maltotriose; D-Mannose; D-Mannose 6-phosphate; mannotriose (beta-1,4); Midazolam; Midazolam Glucuronide; Midazolam-Glucuronide; Melibiose; methanol; D-Methionine; L-methionine; L-methionyl-L-alanine; L-methionine-R-sulfoxide; L-Methionine Sulfoxide; magnesium; Misonidazole; Misonidazole Glucuronide; Mn2+; D-Mannitol; 3-(n-Morpholino)Propanesulfonic Acid; Menaquinone 7; Menaquinone 8; Morphine; Morphine 3-Glucuronide; Morphine 6-Glucuronide; methanesulfonate; Metronidazole; Metronidazole Beta-D-Glucuronide; Sodium; Nicotinate; Nicotinamide; Nitrosochloramphenicol; Ammonium; NMN; Nitrite; Nitrate; Nisoldipine (M5); Nisoldipine (M5) Glucuronide; Norverapamil; Norverapamil Glucuronide; Nitrazepam, Benzalin, Neozepam; O2; octadecanoate (n-C18:0); O-Desmethylepigalantamine; O-Desmethylepigalantamine Glucuronide; O-Desmethylgalantamine; O-Desmethylgalantamine Glucuronide; Etravarine Monohydroxylated (M1, M2, M3); Etravarine Monohydroxylated Glucuronide (M7); P-Hydroxyphenobarbital; Phenobarbital O-Glucuronide; Ornithine; oxalate(2-); phenylacetate; Lead; p-Cresol; L-phenylalanine; Protoheme; p-hydroxyphenylpropionic acid; 3-(3-Hydroxyphenyl)Propionate Glucuronide; Phenacetin Glucuronide; hydrogenphosphate; Pimelate; (R)-Pantothenate; Propionate; Diphosphate; Phenylpropanoate; L-proline; Probenecid; Probenecid Acyl Beta-D-Glucuronide; Prontosil; Prontosil Glucuronide; Propranolol; Propranolol Glucuronide; Paroxetine Mi; Paroxetine Mii; Paroxetine Mii Glucuronide; Paroxetine Mi Glucuronide; Putrescine; pitavastatin; pitavastatin-glucuronide; pravastatin; pravastatin glucuronide; Pyridoxamine; Pyridoxal; Pyridoxine; R406; Lactam N-Glucuronide Of R406; R529.
Boundary reactions, extracellular space, both ways: Glucuronide R529; R788 (Fostamatinib); Regorafenib; regorafenib-N-ß-glucuronide; Repaglinide; Repaglinide Acyl-Beta-D-Glucuronide; D-ribose; Riboflavin; L-Rhamnose; SKF 104557 (N-Despropyl Ropinirole); SKF 104557 Carbamyl Glucuronide; SKF 96990; SKF 96990 Glucuronide; Hydroxy Ropinirole; SKF 89124 Glucuronide; rosuvastatin; rosuvastatin-glucuronide; Salicin; Sb-611855 (Intermediate Of M3); Sb_Y (Intermediate Of M4); D-glucitol; SCH 488128; SCH 57871; SCH 57871 Glucuronide; selenate; selenite; D-serine; L-serine; Nw 1689 (N-Dealkylated Safinamide); Nw 1689 Acyl Glucuronide; Sulfathiazole; Sulfathiazole Glucuronide; Siroheme; simvastatin-acyl-glucuronide; 2-Sulfamoylacetylphenol; 2-Sulfamoylacetylphenol Glucuronide; simvastatin dihydroxy acid form; SN-38; SN38 glucuronide; sulfate; Spermidine; Sulfinpyrazone; Sulfinpyrazone Glucuronide; Sulfinpyrazone Sulfone; Sulfinpyrazone Sulfone Glucuronide; Sitagliptin; Sitagliptin M3 (Ether Glucuronide Conjugate Of A Hydroxylated Derivative); Sitagliptin M4 (N-Carbomyl Glucuronide Conjugate); Stachyose; Succinate; Sucrose; sulfoacetate; D-Tagaturonate; N-(2-Methyl-3-Chlorophenyl)-Anthranilic Acid; Taurine; taurocholate; taurochenodeoxycholate; Taurodeoxycholic acid; Troglitazone; Troglitazone Glucuronide; 5,6,7,8-Tetrahydrofolate; Thiamin; L-threonine; thiomethyl-sulphoxide-conjugate-acetaminophen; Thymidine; Tolfenamic Acid; Tolfenamic Acid 1A; Tolfenamic Acid 1B; Tolfenamic Acid 1X; Tolfenamic Acid 2; Tolfenamic Acid 2A; Tolfenamic Acid 3; Tolfenamic Acid 4; N-(2-Hydroxymethyl-3-Chlorophenyl)-Anthranilic Acid; N-(2-Hydroxymethyl-3-Chloro-4-Hydroxyphenyl)-Anthranilic Acid; N-(2-Formyl-3-Chlorophenyl) Anthranilic Acid; N-(2-Methyl-3- Chloro-4-Hydroxyphenyl)-Anthranilic Acid; Tolfenamic Acid M4A; N-(2-Methyl-3-Chloro-5-Hydroxyphenyl)-Anthranilic Acid; Tolfenamic Acid M5A; Tolfenamic Acid M5B; N-(2-Carboxy-3-Chlorophenyl)-Anthranilic Acid; N-(2-Methyl-3-Chloro-4-Metoxyphenyl)-Anthranilic Acid; Telmisartan; Telmisartan Glucuronide; trimethylamine; thiomethyl-conjugate-acetaminophen; Trimethylamine N-oxide; Tolcapone; Tolcapone N-Acetyl Amino Metabolite; Tolcapone N-Acetyl Amino Glucuronide; Tolcapone Amine Derivative; Tolcapone Amine Glucuronide; Tolcapone 3-Beta-D-Glucuronide; Tempol 1-O-Glucuronide And 4-O-Glucoside; Tempol 4-O-Glucoside; Tempol 4-O-Glucuronide; Tempol Hydroxylamine; Trehalose; L-tryptophan; thiomethyl-sulphoxide-acetaminophen-glucuronide; thiosulfate(2-); tetradecanoate (n-C14:0); L-tyrosine; uracil; Uridine; L-valine; Xanthine; xanthosine; aldehydo-D-xylose; Zinc.

Genes: GQU_RS0223300, GQU_RS0219495, WP_001141540.1, GQU_RS0219705, WP_001260358.1, WP_000918827.1, GQU_RS0207035, GQU_RS0203030, GQU_RS0202485, GQU_RS0216000, WP_000072067.1, GQU_RS0223290, GQU_RS0204760, GQU_RS0224515, GQU_RS0225720, WP_001276120.1, GQU_RS0225195, GQU_RS0208275, GQU_RS0214990, WP_001281210.1, GQU_RS0223885, WP_000059111.1, GQU_RS0223305, GQU_RS0204005, GQU_RS0209345, GQU_RS0219535, GQU_RS0200790, GQU_RS0216490, WP_000004454.1, GQU_RS0220795, GQU_RS0224780, GQU_RS0214425, GQU_RS0200525, GQU_RS0216945, GQU_RS0224790, GQU_RS0211305, GQU_RS0220530, GQU_RS0220830, GQU_RS0201715, GQU_RS0222285, GQU_RS0217270, GQU_RS0212730, GQU_RS0221000, GQU_RS0206510, GQU_RS0204275, GQU_RS0204770, GQU_RS0211940, GQU_RS0224520, GQU_RS0203155, GQU_RS0223310, GQU_RS0220945, GQU_RS0220955, GQU_RS0211960, GQU_RS0220885, GQU_RS0200510, GQU_RS0222280, GQU_RS0220920, GQU_RS0225535, GQU_RS0218345, GQU_RS0211950, GQU_RS0220845, GQU_RS0220940, GQU_RS0220840, GQU_RS0220880, GQU_RS0220850, GQU_RS0202410, GQU_RS0220995, GQU_RS0220875, GQU_RS0220905, GQU_RS0220900, GQU_RS0220930, GQU_RS0220320, GQU_RS0215935, GQU_RS0220910, GQU_RS0219700, GQU_RS0220525, GQU_RS0211945, GQU_RS0220960, GQU_RS0203150, GQU_RS0220855, GQU_RS0222690, GQU_RS0220325, GQU_RS0220950, GQU_RS0220935, GQU_RS0221210, GQU_RS0220890, GQU_RS0220925, GQU_RS0211935, GQU_RS0201725, GQU_RS0220895, GQU_RS0220865, GQU_RS0220870, GQU_RS0216960, GQU_RS0224785, GQU_RS0208225, GQU_RS0220965, GQU_RS0202505, GQU_RS0220220, GQU_RS0220915, GQU_RS0200520, GQU_RS0222695, GQU_RS0213115, GQU_RS0206315, GQU_RS0216760, GQU_RS0224800, WP_001031057.1, GQU_RS0220240, GQU_RS0223315, WP_000239730.1, GQU_RS0216950, GQU_RS0215435, GQU_RS0220835, GQU_RS0219655, WP_000437371.1, GQU_RS0219710, GQU_RS0224795

Subsystem: Exchange/demand reaction